AGORA2 Lactobacillus fermentum IFO 3956: Nucleotide interconversion
Organism: Lactobacillus fermentum IFO 3956
55 reactions and 34 genes.
Reactions are grouped by the subsystem they have in other AGORA2 strains.

1. Adenylate Kinase, EC 2.7.4.3
   AMP + ATP <=> 2 ADP  (cytoplasm)
   Genes: 334390.5.1640_17.peg

2. adenylate kinase (Inorganic triphosphate), EC 2.7.4.3
   AMP + triphosphate(5-) <=> ADP + Diphosphate  (cytoplasm)
   Genes: 334390.12.peg.1718

3. Adentylate Kinase (GTP), EC 2.7.4.10, 2.7.4.4
   AMP + GTP <=> ADP + GDP  (cytoplasm)
   Genes: 334390.5.1640_17.peg

4. ADPribose Diphosphatase, EC 3.6.1.13
   ADPribose + H2O => AMP + 2 H+ + alpha-D-Ribose 5-phosphate  (cytoplasm)
   Genes: 334390.12.peg.659

5. 3, 5-Bisphosphate Nucleotidase, EC 3.1.3.7, 3.1.3.97
   H2O + adenosine 3,5-bismonophosphate(4-) => AMP + phosphate  (cytoplasm)

6. ATPcytidine 5-Phosphotransferase, EC 2.7.1.213, 2.7.1.48
   ATP + Cytidine => ADP + CMP + H+  (cytoplasm)
   Genes: 334390.12.peg.1476

7. cytidine kinase (GTP), EC 2.7.1.213, 2.7.1.48
   Cytidine + GTP => CMP + GDP + H+  (cytoplasm)
   Genes: 334390.12.peg.1476

8. Cytidylate Kinase (CMP), EC 2.7.4.14, 2.7.4.25
   ATP + CMP <=> ADP + CDP  (cytoplasm)
   Genes: 334390.12.peg.1018

9. adenylate kinase (CTP)
   AMP + CTP <=> ADP + CDP  (cytoplasm)
   Genes: 334390.5.1640_17.peg

10. Nucleoside-Diphosphate Kinase (ATP:CDP), EC 2.7.4.6
   ATP + CDP <=> ADP + CTP  (cytoplasm)
   Genes: 334390.12.peg.1171

11. ribonucleoside-triphosphate reductase (CTP), EC 1.17.4.2
   CTP + Reduced thioredoxin => dCTP + H2O + Oxidized thioredoxin  (cytoplasm)
   Genes: 334390.12.peg.1568

12. adenylate kinase (dCTP)
   AMP + dCTP <=> ADP + dCDP  (cytoplasm)
   Genes: 334390.5.1640_17.peg

13. Cytidylate Kinase (dCMP), EC 2.7.4.13, 2.7.4.14, 2.7.4.25
   ATP + dCMP <=> ADP + dCDP  (cytoplasm)
   Genes: 334390.12.peg.1018

14. Nucleoside-Diphosphate Kinase (ATP:dCDP), EC 2.7.4.6
   ATP + dCDP <=> ADP + dCTP  (cytoplasm)
   Genes: 334390.12.peg.1171

15. Ribonucleoside-Diphosphate Reductase (CDP), EC 1.17.4.1
   CDP + Reduced thioredoxin => dCDP + H2O + Oxidized thioredoxin  (cytoplasm)
   Genes: (334390.12.peg.1931 or 334390.12.peg.327) and (334390.12.peg.2024 or 334390.12.peg.1932) and (334390.12.peg.326 or 334390.12.peg.1929 or 334390.12.peg.1930)

16. Deoxyadenosine Kinase, EC 2.7.1.145, 2.7.1.74, 2.7.1.76
   ATP + 2-deoxyadenosine => ADP + dAMP(2-) + H+  (cytoplasm)
   Genes: (334390.12.peg.1765 or 334390.12.peg.1536) and (334390.12.peg.1765 or 334390.12.peg.1536)

17. ATP:AMP Phosphotransferase Ec:2.7.4.11
   ATP + dAMP(2-) <=> ADP + dADP  (cytoplasm)
   Genes: 334390.12.peg.1718

18. adenylate kinase (dATP)
   AMP + dATP <=> ADP + dADP  (cytoplasm)
   Genes: 334390.5.1640_17.peg

19. guanylate kinase (GMPdATP), EC 2.7.4.8
   dATP + GMP <=> dADP + GDP  (cytoplasm)
   Genes: 334390.12.peg.1921 or 334390.12.peg.1444

20. Nucleoside-Diphosphate Kinase (ATP:dADP), EC 2.7.4.6
   ATP + dADP <=> ADP + dATP  (cytoplasm)
   Genes: 334390.12.peg.1171

21. Deoxyuridine Kinase (ATP:Deoxyuridine), EC 2.7.1.145, 2.7.1.21
   ATP + Deoxyuridine => ADP + dUMP + H+  (cytoplasm)
   Genes: 334390.12.peg.484

22. Thymidylate Synthase, EC 2.1.1.45
   dUMP + 5,10-Methylenetetrahydrofolate => 7,8-Dihydrofolate + dTMP  (cytoplasm)
   Genes: 334390.5.973_20.peg

23. DTMP Kinase, EC 2.7.4.12, 2.7.4.13, 2.7.4.9
   ATP + dTMP => ADP + dTDP  (cytoplasm)
   Genes: 334390.12.peg.334

24. adenylate kinase (dTTP)
   AMP + dTTP <=> ADP + dTDP  (cytoplasm)
   Genes: 334390.5.1640_17.peg

25. Nucleoside-Diphosphate Kinase (ATP:dTDP), EC 2.7.4.6
   ATP + dTDP <=> ADP + dTTP  (cytoplasm)
   Genes: 334390.12.peg.1171

26. ATP:dUMP Phosphotransferase, EC 3.2.1.18
   ATP + dUMP <=> ADP + dUDP  (cytoplasm)
   Genes: 334390.12.peg.822

27. adenylate kinase (dUTP)
   AMP + dUTP <=> ADP + dUDP  (cytoplasm)
   Genes: 334390.5.1640_17.peg

28. Nucleoside-Diphosphate Kinase (ATP:dUDP), EC 2.7.4.6
   ATP + dUDP <=> ADP + dUTP  (cytoplasm)
   Genes: 334390.12.peg.1171

29. Guanosine ribohydrolase, EC 3.2.2.1
   Guanosine + H2O => Guanine + D-ribose  (cytoplasm)
   Genes: 334390.12.peg.80 or 334390.12.peg.1962 or 334390.12.peg.192 or 334390.12.peg.81

30. Inosine hydrolase, EC 3.2.2.8
   H2O + Inosine => Hypoxanthine + D-ribose  (cytoplasm)
   Genes: 334390.12.peg.80 or 334390.12.peg.1962 or 334390.12.peg.192 or 334390.12.peg.81

31. Nucleoside-Diphosphate Kinase (ATP:GDP), EC 2.7.4.6
   ATP + GDP <=> ADP + GTP  (cytoplasm)
   Genes: 334390.12.peg.1171

32. Nucleoside-Diphosphate Kinase (ATP:UDP), EC 2.7.4.6
   ATP + UDP <=> ADP + UTP  (cytoplasm)
   Genes: 334390.5.1114_16.peg

33. CTP Synthase (NH3), EC 6.3.4.2
   ATP + Ammonium + UTP => ADP + CTP + 2 H+ + phosphate  (cytoplasm)
   Genes: 334390.12.peg.230

34. UTPcytidine 5-phosphotransferase, EC 2.7.1.48
   Cytidine + UTP => CMP + H+ + UDP  (cytoplasm)
   Genes: 334390.12.peg.1476

35. ribonucleoside-triphosphate reductase (UTP), EC 1.17.4.2
   Reduced thioredoxin + UTP => dUTP + H2O + Oxidized thioredoxin  (cytoplasm)
   Genes: 334390.12.peg.1568

36. Uridine triphosphate:AMP phosphotransferase, EC 2.7.4.10
   AMP + UTP <=> ADP + UDP  (cytoplasm)
   Genes: 334390.5.1640_17.peg

37. Ribonucleoside-Diphosphate Reductase (ADP), EC 1.17.4.1
   ADP + Reduced thioredoxin => dADP + H2O + Oxidized thioredoxin  (cytoplasm)
   Genes: (334390.12.peg.1931 or 334390.12.peg.327) and (334390.12.peg.2024 or 334390.12.peg.1932) and (334390.12.peg.326 or 334390.12.peg.1929 or 334390.12.peg.1930)

38. Ribonucleoside-Diphosphate Reductase (GDP), EC 1.17.4.1
   GDP + Reduced thioredoxin => dGDP + H2O + Oxidized thioredoxin  (cytoplasm)
   Genes: (334390.12.peg.1931 or 334390.12.peg.327) and (334390.12.peg.2024 or 334390.12.peg.1932) and (334390.12.peg.326 or 334390.12.peg.1929 or 334390.12.peg.1930)

39. adenylate kinase (dGTP)
   AMP + dGTP <=> ADP + dGDP  (cytoplasm)
   Genes: 334390.5.1640_17.peg

40. Deoxyguanylate Kinase (dGMP:ATP), EC 2.7.4.12, 2.7.4.13, 2.7.4.8
   ATP + dGMP <=> ADP + dGDP  (cytoplasm)
   Genes: 334390.12.peg.1921 or 334390.12.peg.1444

41. Nucleoside-Diphosphate Kinase (ATP:dGDP), EC 2.7.4.6
   ATP + dGDP <=> ADP + dGTP  (cytoplasm)
   Genes: 334390.12.peg.1171

42. Ribonucleoside-Diphosphate Reductase (UDP), EC 1.17.4.1
   Reduced thioredoxin + UDP => dUDP + H2O + Oxidized thioredoxin  (cytoplasm)
   Genes: (334390.12.peg.1931 or 334390.12.peg.327) and (334390.12.peg.2024 or 334390.12.peg.1932) and (334390.12.peg.326 or 334390.12.peg.1929 or 334390.12.peg.1930)

43. ribonucleoside-triphosphate reductase (ATP), EC 1.17.4.2
   ATP + Reduced thioredoxin => dATP + H2O + Oxidized thioredoxin  (cytoplasm)
   Genes: 334390.12.peg.1568

44. ribonucleoside-triphosphate reductase (GTP), EC 1.17.4.2
   GTP + Reduced thioredoxin => dGTP + H2O + Oxidized thioredoxin  (cytoplasm)
   Genes: 334390.12.peg.1568

45. Thymidine Kinase (ATP:Thymidine), EC 2.7.1.145, 2.7.1.21
   ATP + Thymidine => ADP + dTMP + H+  (cytoplasm)
   Genes: 334390.12.peg.484

46. UMP Kinase, EC 2.7.4.14, 2.7.4.22, 2.7.4.4
   ATP + UMP <=> ADP + UDP  (cytoplasm)
   Genes: 334390.12.peg.822

47. Xanthosine hydrolase, EC 3.2.2.8
   H2O + xanthosine => D-ribose + Xanthine  (cytoplasm)
   Genes: 334390.12.peg.80 or 334390.12.peg.1962 or 334390.12.peg.192 or 334390.12.peg.81

48. ATP:Deoxyguanosine 5-Phosphotransferase, EC 2.7.1.113
   ATP + Deoxyguanosine => ADP + dGMP + H+  (cytoplasm)
   Genes: (334390.12.peg.1765 or 334390.12.peg.1536) and (334390.12.peg.1765 or 334390.12.peg.1536)

49. Adenylosuccinate Synthase, EC 6.3.4.4
   L-aspartate + GTP + IMP => N6-(1,2-Dicarboxyethyl)-AMP + GDP + 2 H+ + phosphate  (cytoplasm)
   Genes: 334390.5.45.peg

50. ITPcytidine 5-phosphotransferase, EC 2.7.4.14
   Cytidine + ITP(3-) => CMP + H+ + IDP(3-)  (cytoplasm)
   Genes: 334390.12.peg.1018

51. Nucleoside-Diphosphate Kinase (ATP:IDP), EC 2.7.4.6
   ATP + IDP(3-) <=> ADP + ITP(3-)  (cytoplasm)
   Genes: 334390.12.peg.1171

52. Guanylate Kinase (GMP:ATP), EC 2.7.4.8
   ATP + GMP <=> ADP + GDP  (cytoplasm)
   Genes: 334390.12.peg.1921 or 334390.12.peg.1444

53. GMP Reductase, EC 1.7.1.7
   GMP + 2 H+ + NADPH => IMP + NADP+ + Ammonium  (cytoplasm)
   Genes: 334390.5.43.peg or 334390.5.44.peg

54. IMP Dehydrogenase, EC 1.1.1.205
   H2O + IMP + NAD+ => H+ + NADH + Xanthosine 5-phosphate  (cytoplasm)
   Genes: 334390.5.1809_19.peg or 334390.5.1810_19.peg

55. GMP Synthase, EC 6.3.5.2
   ATP + L-glutamine + H2O + Xanthosine 5-phosphate => AMP + L-glutamate + GMP + 2 H+ + Diphosphate  (cytoplasm)
   Genes: 334390.5.85_17.peg

Genes: 334390.5.1640_17.peg, 334390.12.peg.1718, 334390.12.peg.659, 334390.5.45.peg, 334390.12.peg.230, 334390.12.peg.1476, 334390.12.peg.1018, 334390.12.peg.1765, 334390.12.peg.1536, 334390.12.peg.1921, 334390.12.peg.1444, 334390.12.peg.334, 334390.12.peg.484, 334390.5.43.peg, 334390.5.44.peg, 334390.5.85_17.peg, 334390.12.peg.80, 334390.12.peg.1962, 334390.12.peg.192, 334390.12.peg.81, 334390.5.1809_19.peg, 334390.5.1810_19.peg, 334390.12.peg.1171, 334390.5.1114_16.peg, 334390.12.peg.1931, 334390.12.peg.327, 334390.12.peg.2024, 334390.12.peg.1932, 334390.12.peg.326, 334390.12.peg.1929, 334390.12.peg.1930, 334390.12.peg.1568, 334390.5.973_20.peg, 334390.12.peg.822